A KEGG organism pathway
Organism: Staphylococcus aureus subsp. aureus VC40 (Prokaryotes > Bacteria > Bacilli > Staphylococcus)
Projected from a reference pathway through KEGG orthologs, so not all of it need apply to this organism.

## Reactions
- L-Ornithine <=> D-Ornithine (R00672, EC 5.1.1.12). Catalysed by ornithine racemase: SAVC_09760.
- D-Ornithine => N5-Citryl-D-ornithine. D-Ornithine + Citrate + ATP <=> N5-Citryl-D-ornithine + AMP + Diphosphate (R12353, EC 6.3.2.58). Catalysed by D-ornithine---citrate ligase: SAVC_09775.
- N5-Citryl-D-ornithine => Staphyloferrin A. N5-Citryl-D-ornithine + Citrate + ATP <=> Staphyloferrin A + AMP + Diphosphate (R12354, EC 6.3.2.57). Catalysed by staphyloferrin A synthase: SAVC_09765.
- L-Serine => O-Phospho-L-serine. ATP + L-Serine <=> ADP + O-Phospho-L-serine (R12344, EC 2.7.1.225). Catalysed by L-serine kinase (ATP) / ParB family transcriptional regulator, heme-responsive regulator: SAVC_00360.
- O-Phospho-L-serine => N-[(2S)-2-Amino-2-carboxyethyl]-L-glutamate. O-Phospho-L-serine + L-Glutamate <=> N-[(2S)-2-Amino-2-carboxyethyl]-L-glutamate + Orthophosphate (R11705, EC 2.5.1.140). Catalysed by N-(2-amino-2-carboxyethyl)-L-glutamate synthase: SAVC_00320.
- N-[(2S)-2-Amino-2-carboxyethyl]-L-glutamate => L-2,3-Diaminopropanoate. N-[(2S)-2-Amino-2-carboxyethyl]-L-glutamate + NAD+ + H2O <=> 2-Oxoglutarate + L-2,3-Diaminopropanoate + NADH + H+ (R11655, EC 1.5.1.51). Catalysed by N-[(2S)-2-amino-2-carboxyethyl]-L-glutamate dehydrogenase: SAVC_00325.
- L-2,3-Diaminopropanoate => 2-[(L-Alanin-3-ylcarbamoyl)methyl]-2-hydroxybutanedioate. ATP + L-2,3-Diaminopropanoate + Citrate <=> AMP + Diphosphate + 2-[(L-Alanin-3-ylcarbamoyl)methyl]-2-hydroxybutanedioate (R12308, EC 6.3.2.54). Catalysed by L-2,3-diaminopropanoate---citrate ligase: SAVC_00340.
- 2-[(L-Alanin-3-ylcarbamoyl)methyl]-2-hydroxybutanedioate => 2-[(2-Aminoethylcarbamoyl)methyl]-2-hydroxybutanedioate. 2-[(L-Alanin-3-ylcarbamoyl)methyl]-2-hydroxybutanedioate <=> 2-[(2-Aminoethylcarbamoyl)methyl]-2-hydroxybutanedioate + CO2 (R12309, EC 4.1.1.117). Catalysed by 2-[(L-alanin-3-ylcarbamoyl)methyl]-2-hydroxybutanedioate decarboxylase: SAVC_00355.
- 2-[(2-Aminoethylcarbamoyl)methyl]-2-hydroxybutanedioate => 2-[(L-Alanin-3-ylcarbamoyl)methyl]-3-(2-aminoethylcarbamoyl)-2-hydroxypropanoate. ATP + 2-[(2-Aminoethylcarbamoyl)methyl]-2-hydroxybutanedioate + L-2,3-Diaminopropanoate <=> AMP + Diphosphate + 2-[(L-Alanin-3-ylcarbamoyl)methyl]-3-(2-aminoethylcarbamoyl)-2-hydroxypropanoate (R12311, EC 6.3.2.55). Catalysed by 2-[(L-alanin-3-ylcarbamoyl)methyl]-3-(2-aminoethylcarbamoyl)-2-hydroxypropanoate/diaminobutyryl-citryl-ethanolamine synthase: SAVC_00345.
- 2-[(L-Alanin-3-ylcarbamoyl)methyl]-3-(2-aminoethylcarbamoyl)-2-hydroxypropanoate => Staphyloferrin B. ATP + 2-[(L-Alanin-3-ylcarbamoyl)methyl]-3-(2-aminoethylcarbamoyl)-2-hydroxypropanoate + 2-Oxoglutarate <=> AMP + Diphosphate + Staphyloferrin B (R12312, EC 6.3.2.56). Catalysed by staphyloferrin B/achromobactin synthase: SAVC_00330.

## Compounds on the reference map, across all species
Pyruvate; Acetyl-CoA; L-Glutamate; 2-Oxoglutarate; Oxaloacetate; L-Alanine; L-Lysine; L-Aspartate; L-Serine; L-Ornithine; L-Tryptophan; L-Phenylalanine; L-Tyrosine; Malonyl-CoA; D-Fructose 6-phosphate; Anthranilate; Isopentenyl diphosphate; 3-Phospho-D-glycerate; Chorismate; D-Erythrose 4-phosphate; Geranylgeranyl diphosphate; L-Aspartate 4-semialdehyde; trans,trans-Farnesyl diphosphate; D-Ornithine; O-Phospho-L-serine; N6-Hydroxy-L-lysine; L-2,3-Diaminopropanoate; N6-Acetyl-N6-hydroxy-L-lysine; 2-Amino-4-chloro-4-pentenoic acid; Aerobactin; 3-Amino-4-hydroxybenzoate; N2-Citryl-N6-acetyl-N6-hydroxy-L-lysine; 2-Amino-4,5-dihydroxy-6-oxo-7-(phosphooxy)heptanoate; Grixazone B; Cyclooctat-9-en-7-ol; Dihydromonacolin L acid; 3alpha-Hydroxy-3,5-dihydromonacolin L acid; Monacolin L acid; Monacolin J acid; Dihydromonacolin L-[acyl-carrier protein]; (S)-2-Methylbutanoyl-[acp]; Lovastatin acid; N-[(2S)-2-Amino-2-carboxyethyl]-L-glutamate; (2S)-3-(4-Hydroxyphenyl)-2-isocyanopropanoate; (2E)-3-(4-Hydroxyphenyl)-2-isocyanoprop-2-enoate; Cyclooctat-9-ene-5,7-diol; Cyclooctatin; 2-[(L-Alanin-3-ylcarbamoyl)methyl]-2-hydroxybutanedioate; 2-[(2-Aminoethylcarbamoyl)methyl]-2-hydroxybutanedioate; 2-[(L-Alanin-3-ylcarbamoyl)methyl]-3-(2-aminoethylcarbamoyl)-2-hydroxypropanoate; Staphyloferrin B; N5-Citryl-D-ornithine; Staphyloferrin A; 4-Chloro-L-lysine; L-Propargylglycine; gamma-L-Glutamyl-L-propargylglycine; L-gamma-Glutamyl-(3R)-L-beta-ethynylserine; L-beta-Ethynylserine; Cyclo(L-Trp-L-Phe); N-Methyl-cyclo(L-Trp-L-Phe); (-)-Ditryptophenaline; Fumiquinazoline F; Fumiquinazoline F-indoline-2',3'-diol; Fumiquinazoline A; Fumiquinazoline C; Fumiquinazoline D; Paerucumarin

This pathway is Biosynthesis of various other secondary metabolites - Staphylococcus aureus subsp. aureus VC40.
KEGG pathway suv00997
Class: Metabolism > Biosynthesis of other secondary metabolites

## Related pathways
- Glycolysis / Gluconeogenesis; Citrate cycle (TCA cycle); Alanine, aspartate and glutamate metabolism; Glycine, serine and threonine metabolism; Phenylalanine, tyrosine and tryptophan biosynthesis; Terpenoid backbone biosynthesis
